Lactobacillus plantarum strain FlyG20.2.6 (Tjmoutinho/Lactobacillus): Pyruvate metabolism
Organism: Lactiplantibacillus plantarum
9 reactions and 18 genes.
The model file names no subsystems; reactions are grouped by the subsystem or pathway that their identifiers have in BiGG, VMH, KEGG or MetaCyc, so a group may be only a fragment of its pathway.

- 2 Cytochrome c3+ + D-Lactate <=> Pyruvate + 2 H+ + 2 Cytochrome c2+ in the cytosol. (R)-Lactate:ferricytochrome-c 2-oxidoreductase (EC 1.1.2.4), encoded by 1590_._609_._peg_._1224 or 1590_._609_._peg_._1588.
- O2 + Phosphate + Pyruvate + H+ => CO2 + H2O2 + Acetylphosphate in the cytosol. Pyruvate:oxygen 2-oxidoreductase (phosphorylating) (EC 1.2.3.3), encoded by 1590_._609_._peg_._1204 or 1590_._609_._peg_._1206 or 1590_._609_._peg_._2285 or 1590_._609_._peg_._2645 or 1590_._609_._peg_._2647.
- H2O + ATP + Pyruvate => Phosphate + AMP + Phosphoenolpyruvate + 3 H+ in the cytosol. ATP:pyruvate,water phosphotransferase (EC 2.7.9.2), encoded by 1590_._609_._peg_._1714.
- NAD + D-Lactate <=> NADH + Pyruvate + H+ in the cytosol. (R)-Lactate:NAD+ oxidoreductase (EC 1.1.1.28), encoded by (1590_._609_._peg_._1224 or 1590_._609_._peg_._1588) or (1590_._609_._peg_._1224 or 1590_._609_._peg_._1588).
- 2 Cytochrome c3+ + L-Lactate <=> Pyruvate + 2 H+ + 2 Cytochrome c2+ in the cytosol. (S)-Lactate:ferricytochrome-c 2-oxidoreductase (EC 1.1.2.3), encoded by 1590_._609_._peg_._118 or 1590_._609_._peg_._1423 or 1590_._609_._peg_._1993 or 1590_._609_._peg_._616 or 1590_._609_._peg_._778.
- Acetyl-CoA + Formate <=> CoA + Pyruvate in the cytosol. Acetyl-CoA:formate C-acetyltransferase (EC 2.3.1.54), encoded by 1590_._609_._peg_._938 or 1590_._609_._peg_._937.
- Oxaloacetate + H+ => CO2 + Pyruvate in the cytosol. oxaloacetate carboxy-lyase (pyruvate-forming) (EC 1.1.1.38, 1.1.1.40, 4.1.1.112), encoded by 1590_._609_._peg_._1875.
- NAD + L-Malate => NADH + CO2 + Pyruvate in the cytosol. (S)-malate:NAD+ oxidoreductase (decarboxylating) (EC 1.1.1.38, 1.1.1.39), encoded by 1590_._609_._peg_._1443.
- NADP + L-Malate => NADPH + CO2 + Pyruvate in the cytosol. (S)-Malate:NADP+ oxidoreductase(oxaloacetate-decarboxylating) (EC 1.1.1.40), encoded by 1590_._609_._peg_._1426.

Genes: 1590_._609_._peg_._1204, 1590_._609_._peg_._1206, 1590_._609_._peg_._2285, 1590_._609_._peg_._2645, 1590_._609_._peg_._2647, 1590_._609_._peg_._1224, 1590_._609_._peg_._1588, 1590_._609_._peg_._1714, 1590_._609_._peg_._1875, 1590_._609_._peg_._118, 1590_._609_._peg_._1423, 1590_._609_._peg_._1993, 1590_._609_._peg_._616, 1590_._609_._peg_._778, 1590_._609_._peg_._1443, 1590_._609_._peg_._1426, 1590_._609_._peg_._938, 1590_._609_._peg_._937